Lactobacillus crispatus strain UMNLC21 (Tjmoutinho/Lactobacillus): genome-scale metabolic model of Lactobacillus crispatus
File 47770.85.xml in the GitHub repository Tjmoutinho/Lactobacillus.

The model has 913 reactions, 984 metabolites and 435 genes. Metabolites by compartment: cytosol 893, extracellular 91.
The model file names no subsystems; reactions are grouped by the subsystem or pathway that their identifiers have in BiGG, VMH, KEGG or MetaCyc, so a group may be only a fragment of its pathway.

Subsystems (reactions, genes):
- Reactions with no subsystem: 251, 180
- Transport: 96, 69
- Exchange and demand reactions: 92, 0
- Purine metabolism: 37, 27
- Pyrimidine metabolism: 36, 33
- Porphyrin and chlorophyll metabolism: 24, 1
- Glycolysis / Gluconeogenesis: 17, 22
- Glycine, serine and threonine metabolism: 16, 13
- Pentose phosphate pathway: 14, 16
- Galactose metabolism: 13, 11
- Amino sugar and nucleotide sugar metabolism: 13, 10
- Starch and sucrose metabolism: 11, 10
- Arginine and proline metabolism: 11, 11
- Pantothenate and CoA biosynthesis: 9, 4
- Alanine, aspartate and glutamate metabolism: 9, 9
- Terpenoid backbone biosynthesis: 9, 8
- Riboflavin metabolism: 8, 5
- Glycerophospholipid metabolism: 8, 8
- Pyruvate metabolism: 8, 9
- One carbon pool by folate: 8, 5
- Nicotinate and nicotinamide metabolism: 8, 7
- Peptidoglycan biosynthesis: 7, 4
- Lysine biosynthesis: 7, 4
- Fructose and mannose metabolism: 7, 7
- Pentose and glucuronate interconversions: 7, 8
- Naphthalene degradation: 7, 2
- Ubiquinone and other terpenoid-quinone biosynthesis: 7, 1
- Propanoate metabolism: 6, 10
- Primary bile acid biosynthesis: 6, 2
- Vitamin B6 metabolism: 6, 4
- Fatty acid elongation: 6, 1
- Anthocyanin biosynthesis: 6, 1
- Thiamine metabolism: 6, 6
- Streptomycin biosynthesis: 5, 10
- Tryptophan metabolism: 5, 2
- Cysteine and methionine metabolism: 5, 7
- Sphingolipid metabolism: 4, 4
- Ascorbate and aldarate metabolism: 4, 5
- Atrazine degradation: 4, 3
- Retinol metabolism: 4, 2
- Histidine metabolism: 4, 4
- Glyoxylate and dicarboxylate metabolism: 4, 3
- Tyrosine metabolism: 4, 3
- Valine, leucine and isoleucine degradation: 4, 1
- Geraniol degradation: 3, 1
- Chloroalkane and chloroalkene degradation: 3, 2
- Drug metabolism - cytochrome P450: 3, 1
- Glutathione metabolism: 3, 3
- D-Glutamine and D-glutamate metabolism: 3, 3
- Limonene and pinene degradation: 2, 1
- Methane metabolism: 2, 4
- Taurine and hypotaurine metabolism: 2, 4
- Phenylalanine metabolism: 2, 2
- Fatty Acid Degradation: 2, 2
- Steroid biosynthesis: 2, 1
- Carbon fixation in photosynthetic organisms: 2, 2
- Ether lipid metabolism: 2, 1
- Polycyclic aromatic hydrocarbon degradation: 2, 1
- D-Alanine metabolism: 2, 2
- Carotenoid biosynthesis: 2, 2
- Glycerolipid metabolism: 2, 2
- Glycosphingolipid biosynthesis - ganglio series: 2, 2
- Benzoate degradation: 2, 1
- Folate biosynthesis: 2, 1
- superpathway of chorismate metabolism: 2, 0
- Fatty acid biosynthesis: 2, 0
- S-adenosyl-L-methionine cycle I: 1, 1
- (aminomethyl)phosphonate degradation: 1, 1
- beta-Alanine metabolism: 1, 1
- Phosphonate and phosphinate metabolism: 1, 1
- pyruvate fermentation to opines: 1, 1
- L-proline biosynthesis II (from arginine): 1, 1
- poly(ribitol phosphate) wall teichoic acid biosynthesis I (B. subtilis): 1, 1
- fructan biosynthesis: 1, 1
- glycerol degradation I: 1, 2
- citrate lyase activation: 1, 1
- Clavulanic acid biosynthesis: 1, 1
- Synthesis and degradation of ketone bodies: 1, 1
- succinoglycan biosynthesis: 1, 1
- Lysine degradation: 1, 0
- Flavone and flavonol biosynthesis: 1, 1
- Butanoate metabolism: 1, 1
- rubber biosynthesis: 1, 1
- Nitrogen metabolism: 1, 1
- sophoraflavanone G biosynthesis: 1, 1
- glycerol degradation V: 1, 3
- heterolactic fermentation: 1, 1
- ATP biosynthesis: 1, 5
- Citrate cycle (TCA cycle): 1, 1
- Lipopolysaccharide biosynthesis: 1, 1
- superpathway of methylglyoxal degradation: 1, 1
- aerobic respiration I (cytochrome c): 1, 1
- dibenzothiophene desulfurization: 1, 1
- lactose degradation II: 1, 1
- Cyanoamino acid metabolism: 1, 1
- Metabolism of xenobiotics by cytochrome P450: 1, 1
- L-methionine salvage from L-homocysteine: 1, 1
- vicianin bioactivation: 1, 1
- L-lysine biosynthesis V: 1, 1
- Drug metabolism - other enzymes: 1, 1
- C5-Branched dibasic acid metabolism: 1, 1
- sedoheptulose bisphosphate bypass: 1, 3
- pentose phosphate pathway (oxidative branch) I: 1, 1
- superpathway of pentose and pentitol degradation: 1, 3
- enterobacterial common antigen biosynthesis: 1, 0
- L-leucine degradation I: 1, 0
- L-isoleucine degradation I: 1, 0

Biomass reaction GramPositiveBiomass auto biomass: 41.2914 ATP + 0.00793966 NAD + 0.00793966 NADP + 0.00793966 CoA + 0.00793966 FAD + 0.00793966 Pyridoxal phosphate + 0.00793966 S-Adenosyl-L-methionine + 0.261005 L-Glutamate + 0.00793966 Heme + 0.00793966 Mn2+ + 0.409331 Glycine + 0.00793966 Zn2+ + 0.267561 L-Alanine + 0.0424026 GTP + 0.323695 L-Lysine + 0.148326 L-Aspartate + 0.00793966 GSH + 0.00793966 Sulfate + 0.193398 L-Arginine + 0.0261242 CTP + 0.261005 L-Glutamine + 0.216753 L-Serine + 0.00793966 TPP + 0.00793966 Cu2+ + 0.113498 L-Methionine + 0.0282247 UTP + 0.00793966 Ca2+ + 0.0544956 L-Tryptophan + 0.176189 L-Phenylalanine + 41.257 H+ + 0.11104 L-Tyrosine + 0.056954 L-Cysteine + 0.00793966 Tetrahydrofolate + 0.00793966 Cl- + 0.34746 L-Leucine + 0.0169809 dATP + 0.00793966 Putrescine + 0.0819482 L-Histidine + 0.161028 L-Proline + 0.148326 L-Asparagine + 0.00793966 Co2+ + 0.307716 L-Valine + 0.186842 L-Threonine + 0.00793966 Calomide + 0.00793966 10-Formyltetrahydrofolate + 0.00793966 K+ + 0.00793966 Riboflavin + 0.00989613 dGTP + 0.00793966 Mg + 0.00793966 Spermidine + 0.270429 L-Isoleucine + 0.00793966 5-Methyltetrahydrofolate + 0.00989613 dCTP + 0.0169809 TTP + 0.00793966 Siroheme + 0.00180606 Bactoprenyl diphosphate + 0.00793966 Fe2+ + 0.00793966 fe3 + 0.00180606 tcam + 0.00793966 ACP + 0.00793966 2-Demethylmenaquinone 8 + 0.00793966 Menaquinone 8 + 0.00858713 phosphatidylethanolamine dioctadecanoyl + 0.00858713 Phosphatidylglycerol dioctadecanoyl + 0.00793966 Ubiquinone-8 + 0.00180606 Peptidoglycan polymer (n subunits) + 0.00180606 glycerol teichoic acid (n=45), linked, unsubstituted + 0.00180606 glycerol teichoic acid (n=45), linked, D-ala substituted + 0.00180606 glycerol teichoic acid (n=45), linked, glucose substituted + 0.00858713 Diisoheptadecanoylphosphatidylethanolamine + 0.00858713 Dianteisoheptadecanoylphosphatidylethanolamine + 0.00858713 Diisoheptadecanoylphosphatidylglycerol + 0.00858713 Dianteisoheptadecanoylphosphatidylglycerol + 0.00180606 Stearoyllipoteichoic acid (n=24), linked, unsubstituted + 0.00180606 Isoheptadecanoyllipoteichoic acid (n=24), linked, unsubstituted + 0.00180606 Anteisoheptadecanoyllipoteichoic acid (n=24), linked, unsubstituted + 0.00180606 Stearoyllipoteichoic acid (n=24), linked, glucose substituted + 0.00180606 Isoheptadecanoyllipoteichoic acid (n=24), linked, glucose substituted + 0.00180606 Anteisoheptadecanoyllipoteichoic acid (n=24), linked, glucose substituted + 0.00180606 Stearoyllipoteichoic acid (n=24), linked, N-acetyl-D-glucosamine + 0.00180606 Isoheptadecanoyllipoteichoic acid (n=24), linked, N-acetyl-D-glucosamine + 0.00180606 Anteisoheptadecanoyllipoteichoic acid (n=24), linked, N-acetyl-D-glucosamine + 0.00180606 Stearoyllipoteichoic acid (n=24), linked, D-alanine substituted + 0.00180606 Isoheptadecanoyllipoteichoic acid (n=24), linked, D-alanine substituted + 0.00180606 Anteisoheptadecanoyllipoteichoic acid (n=24), linked, D-alanine substituted + 0.00858713 Stearoylcardiolipin (B. subtilis) + 0.00858713 Isoheptadecanoylcardiolipin (B. subtilis) + 0.00858713 Anteisoheptadecanoylcardiolipin (B. subtilis) + Protein biosynthesis + DNA replication + RNA transcription => 45.354 H2O + 41.257 ADP + 41.2491 Phosphate + 0.1849 PPi + 0.00793966 Dimethylbenzimidazole + 0.00793966 Cobinamide + Biomass + 0.00793966 apo-ACP + 0.00722423 Peptidoglycan polymer (n-1 subunits)